A KEGG organism pathway
Organism: Actinoplanes sp. SE50/110 (Prokaryotes > Bacteria > Actinomycetota > Actinoplanes)
Projected from a reference pathway through KEGG orthologs, so not all of it need apply to this organism.

Interactions and regulation (reference wiring, genes placed by orthology)
cheA/ACPL_5140 [cheA]/ACPL_7936 [cheA] activates cheY group (cheY, ACPL_7130 [cheY], ACPL_7929 [cheY], ACPL_7931 [cheY]) and cheB group (cheB, cheR, ACPL_5141 [cheB], ACPL_7133 [cheB], ACPL_7933 [cheB]) by phosphorylation.
cheB group activates and inhibits mcpA group (mcpA, tas, tse, mcp, htr8, mcpB, mcp2, ACPL_1451 [mcp], ACPL_1996 [mcp], ACPL_2194 [mcp], ACPL_2446 [mcp], ACPL_2489 [mcp], ACPL_2497 [mcp], ACPL_2784 [mcp], ACPL_3036 [mcp], ACPL_3087 [mcp], ACPL_3647 [mcp], ACPL_3709 [mcp], ACPL_4176 [mcp], ACPL_4219 [mcp], ACPL_4489 [mcp], ACPL_4842 [mcp], ACPL_4894 [mcp], ACPL_5411 [mcp], ACPL_5488 [mcp], ACPL_5836 [mcp], ACPL_5908 [mcp], ACPL_628 [mcp]) by demethylation.
mcpA group activates the complex of cheW group (cheW, ACPL_1485 [cheW], ACPL_2203 [cheW], ACPL_5136 [cheW], ACPL_5138 [cheW], ACPL_7935 [cheW]) + cheA/ACPL_5140 [cheA]/ACPL_7936 [cheA].
cheY group acts indirectly on the complex of ACPL_7920 [fliN] + fliM + fliG.
The complex of ACPL_7920 [fliN] + fliM + fliG acts indirectly on the complex of ACPL_7924 [motA] + ACPL_7923 [motB].
cheR group (cheR, frzF, ACPL_7131 [cheR], ACPL_7932 [cheR]) activates and inhibits mcpA group by methylation.
ACPL_7930 [cheX] inhibits cheY group by dephosphorylation.
ACPL_7920 [fliN] inhibits cheY group by dephosphorylation.

Genes
ACPL_1451: Methyl-accepting chemotaxis protein mcpB [K03406]
mcpA (ACPL_1486): Biofilm dispersion protein bdlA [K03406]
ACPL_1996: Laminin subunit beta-2 [K03406]
tas (ACPL_2160): Methyl-accepting chemotaxis aspartate transducer [K03406]
ACPL_2194: Methyl-accepting chemotaxis protein mcpB [K03406]
ACPL_2446: Methyl-accepting chemotaxis protein tlpC [K03406]
ACPL_2489: Methyl-accepting chemotaxis protein mcpA [K03406]
ACPL_2497: methyl-accepting chemotaxis protein [K03406]
tse (ACPL_2764): Methyl-accepting chemotaxis serine transducer [K03406]
ACPL_2784: methyl-accepting chemotaxis protein [K03406]
ACPL_3036: Methyl-accepting chemotaxis protein III [K03406]
ACPL_3087: Methyl-accepting chemotaxis protein mcpB [K03406]
ACPL_3647: methyl-accepting chemotaxis protein [K03406]
ACPL_3709: methyl-accepting chemotaxis protein [K03406]
ACPL_4176: Methyl-accepting chemotaxis protein II [K03406]
ACPL_4219: Methyl-accepting chemotaxis protein I [K03406]
ACPL_4489: Methyl-accepting chemotaxis protein III [K03406]
ACPL_4842: methyl-accepting chemotaxis sensory transducer [K03406]
ACPL_4894: Putative sensory transducer protein [K03406]
mcp (ACPL_4948): Methyl-accepting chemotaxis protein mcpA [K03406]
ACPL_5411: methyl-accepting chemotaxis protein [K03406]
tas (ACPL_5459): Methyl-accepting chemotaxis aspartate transducer [K03406]
ACPL_5488: methyl-accepting chemotaxis protein [K03406]
ACPL_5836: Methyl-accepting chemotaxis protein mcpA [K03406]
ACPL_5908: Methyl-accepting chemotaxis protein mcpB [K03406]
ACPL_628: Methyl-accepting chemotaxis protein mcpB [K03406]
htr8 (ACPL_6359): Methyl-accepting chemotaxis protein 4 [K03406]
mcpB (ACPL_7126): Methyl-accepting chemotaxis protein II [K03406]
mcp2 (ACPL_7135): Laminin subunit alpha-3 [K03406]
ACPL_5140: two-component system, chemotaxis family, sensor kinase CheA [K03407; EC 2.7.13.3]
cheA (ACPL_7129): two-component system, chemotaxis family, sensor kinase CheA [K03407; EC 2.7.13.3]
ACPL_7936: two-component system, chemotaxis family, sensor kinase CheA [K03407; EC 2.7.13.3]
ACPL_1485: Chemotaxis protein cheW [K03408]
ACPL_2203: Chemotaxis protein cheW [K03408]
ACPL_5136: Chemotaxis protein cheV [K03408]
ACPL_5138: Chemotaxis protein cheW [K03408]
cheW (ACPL_7134): Chemotaxis protein cheW [K03408]
ACPL_7935: Chemotaxis protein cheW [K03408]
cheY (ACPL_7127): Transcriptional regulatory protein resD [K03413]
ACPL_7130: putative transcriptional regulator ycf27 [K03413]
ACPL_7929: Ycf27-like probable transcriptional regulator [K03413]
ACPL_7931: putative transcriptional regulator ycf27 [K03413]
ACPL_7930: hypothetical protein [K03409]
cheB (ACPL_2253): two-component system, chemotaxis family, response regulator CheB [K03412; EC 3.1.1.61, 3.5.1.44]
cheB (ACPL_2727): two-component system, chemotaxis family, response regulator CheB [K03412; EC 3.1.1.61, 3.5.1.44]
cheB (ACPL_2730): two-component system, chemotaxis family, response regulator CheB [K03412; EC 3.1.1.61, 3.5.1.44]
cheB (ACPL_3327): two-component system, chemotaxis family, response regulator CheB [K03412; EC 3.1.1.61, 3.5.1.44]
ACPL_5141: two-component system, chemotaxis family, response regulator CheB [K03412; EC 3.1.1.61, 3.5.1.44]
ACPL_7133: two-component system, chemotaxis family, response regulator CheB [K03412; EC 3.1.1.61, 3.5.1.44]
ACPL_7933: two-component system, chemotaxis family, response regulator CheB [K03412; EC 3.1.1.61, 3.5.1.44]
cheR (ACPL_2726): chemotaxis protein methyltransferase CheR [K00575, K13924; EC 2.1.1.80, 2.1.1.80, 3.1.1.61]
frzF (ACPL_5137): chemotaxis protein methyltransferase CheR [K00575; EC 2.1.1.80]
ACPL_7131: chemotaxis protein methyltransferase CheR [K00575; EC 2.1.1.80]
ACPL_7932: chemotaxis protein methyltransferase CheR [K00575; EC 2.1.1.80]
fliG (ACPL_7907): Flagellar motor switch protein fliG [K02410]
fliM (ACPL_7921): Flagellar motor switch protein fliM [K02416]
ACPL_7920: Flagellar motor switch protein fliM [K02417]
ACPL_7924: Chemotaxis protein motA [K02556]
ACPL_7923: Chemotaxis protein motB [K02557]

Name of this pathway: Bacterial chemotaxis - Actinoplanes sp. SE50/110
KEGG pathway ase02030
Class: Cellular Processes > Cell motility
